105219.63 (emmamglass/ProbioticsAndWomensHealth): Phenylpropanoid biosynthesis
Organism: Ralstonia mannitolilytica
3 reactions and 5 genes.
The model file names no subsystems; reactions are grouped by the subsystem or pathway that their identifiers have in BiGG, VMH, KEGG or MetaCyc, so a group may be only a fragment of its pathway.
Gene identifiers with a prefix, such as cai:Caci_3493, appear to be sequence matches in KEGG and can belong to other species.

1. Beta-D-Glucosyl-2-Coumarinate Glucohydrolase (rxn33569_c), EC 3.2.1.21
   beta-D-Glucosyl-2-coumarinate + H2O <=> beta-D-Glucose + 2-Coumarinate  (cytosol)
   Genes: cai:Caci_3493 or lxy:O159_27230 or now:GBF35_11770

2. phenylacrylic acid decarboxylase (rxn02118_c), EC 4.1.1.-
   4-Coumarate + H+ => 4-Vinylphenol + CO2  (cytosol)
   Genes: rmn:TK49_20255 or rmn:TK49_00170

3. rxn02415 (rxn02415_c), EC 4.1.1.-
   Caffeate + H+ => 3,4-Dihydroxystyrene + CO2  (cytosol)
   Genes: rmn:TK49_20255 or rmn:TK49_00170

Genes: cai:Caci_3493, lxy:O159_27230, now:GBF35_11770, rmn:TK49_20255, rmn:TK49_00170